Pathway: Metabolic pathways - Roseovarius indicus (part 3 of 10)
KEGG pathway rid01100
Organism: Roseovarius indicus (Prokaryotes > Bacteria > Alphaproteobacteria > Roseovarius)
Genes are placed on KEGG's reference pathway by orthology. The organism may not use every step.

## UDP-MurNAc biosynthesis, Fru-6P => UDP-MurNAc (module M00995, complete in this genome)
(6) UDP-N-acetyl-3-(1-carboxyvinyl)-D-glucosamine <=> UDP-N-acetylmuramate. UDP-N-acetylmuramate + NAD+ <=> UDP-N-acetyl-3-(1-carboxyvinyl)-D-glucosamine + NADH + H+ (R03191, EC 1.3.1.98). Catalysed by UDP-N-acetylmuramate dehydrogenase: murB (RIdsm_03257). Alternatively: UDP-N-acetylmuramate + NADP+ <=> UDP-N-acetyl-3-(1-carboxyvinyl)-D-glucosamine + NADPH + H+ (R03192, EC 1.3.1.98). Catalysed by UDP-N-acetylmuramate dehydrogenase: murB.

## Tryptophan biosynthesis, chorismate => tryptophan (module M00023, complete in this genome)
(1) Chorismate <=> Anthranilate. Chorismate + Ammonia <=> Anthranilate + Pyruvate + H2O (R00985, EC 4.1.3.27). Catalysed by anthranilate synthase component I: trpE (RIdsm_02473); anthranilate synthase component II: pabA (RIdsm_02468). Alternatively: Chorismate + L-Glutamine <=> Anthranilate + Pyruvate + L-Glutamate (R00986, EC 4.1.3.27). Catalysed by anthranilate synthase component I: trpE; anthranilate synthase component II: pabA.
(2) Anthranilate <=> N-(5-Phospho-D-ribosyl)anthranilate. N-(5-Phospho-D-ribosyl)anthranilate + Diphosphate <=> Anthranilate + 5-Phospho-alpha-D-ribose 1-diphosphate (R01073, EC 2.4.2.18). Catalysed by anthranilate phosphoribosyltransferase: trpD (RIdsm_02467).
(3) N-(5-Phospho-D-ribosyl)anthranilate <=> 1-(2-Carboxyphenylamino)-1-deoxy-D-ribulose 5-phosphate (R03509, EC 5.3.1.24). Catalysed by phosphoribosylanthranilate isomerase: trpF (RIdsm_04118).
(4) 1-(2-Carboxyphenylamino)-1-deoxy-D-ribulose 5-phosphate <=> Indoleglycerol phosphate. 1-(2-Carboxyphenylamino)-1-deoxy-D-ribulose 5-phosphate <=> Indoleglycerol phosphate + CO2 + H2O (R03508, EC 4.1.1.48). Catalysed by indole-3-glycerol phosphate synthase: trpC (RIdsm_02466).
(5) Indoleglycerol phosphate <=> L-Tryptophan. L-Serine + Indoleglycerol phosphate <=> L-Tryptophan + D-Glyceraldehyde 3-phosphate + H2O (R02722, EC 4.2.1.20). Catalysed by tryptophan synthase alpha chain: trpA (RIdsm_04102); tryptophan synthase beta chain: trpB (RIdsm_04116).

## Ornithine biosynthesis, glutamate => ornithine (module M00028, complete in this genome)
(1) L-Glutamate <=> N-Acetyl-L-glutamate. Acetyl-CoA + L-Glutamate <=> CoA + N-Acetyl-L-glutamate (R00259, EC 2.3.1.1). Catalysed by glutamate N-acetyltransferase / amino-acid N-acetyltransferase: argJ (RIdsm_05188).
(2) N-Acetyl-L-glutamate <=> N-Acetyl-L-glutamate 5-phosphate. ATP + N-Acetyl-L-glutamate <=> ADP + N-Acetyl-L-glutamate 5-phosphate (R02649, EC 2.7.2.8). Catalysed by acetylglutamate kinase: argB (RIdsm_04971).
(3) N-Acetyl-L-glutamate 5-phosphate <=> N-Acetyl-L-glutamate 5-semialdehyde. N-Acetyl-L-glutamate 5-semialdehyde + Orthophosphate + NADP+ <=> N-Acetyl-L-glutamate 5-phosphate + NADPH + H+ (R03443, EC 1.2.1.38). Catalysed by N-acetyl-gamma-glutamyl-phosphate reductase: argC (RIdsm_02452).
(4) N-Acetyl-L-glutamate 5-semialdehyde <=> N-Acetylornithine. N-Acetylornithine + 2-Oxoglutarate <=> N-Acetyl-L-glutamate 5-semialdehyde + L-Glutamate (R02283, EC 2.6.1.11). Catalysed by acetylornithine/N-succinyldiaminopimelate aminotransferase: astC.
(5) N-Acetylornithine <=> L-Ornithine. N-Acetylornithine + H2O <=> Acetate + L-Ornithine (R00669, EC 3.5.1.16). Catalysed by acetylornithine deacetylase: argE_1 (RIdsm_00772), argE_2 (RIdsm_01694), RIdsm_03495, argE_3 (RIdsm_05643). Alternatively: N-Acetylornithine + L-Glutamate <=> L-Ornithine + N-Acetyl-L-glutamate (R02282, EC 2.3.1.35). Catalysed by glutamate N-acetyltransferase / amino-acid N-acetyltransferase: argJ.

## Pyrimidine degradation, uracil => beta-alanine, thymine => 3-aminoisobutanoate (module M00046, complete in this genome)
(1) Uracil <=> 5,6-Dihydrouracil. 5,6-Dihydrouracil + NAD+ <=> Uracil + NADH + H+ (R00977, EC 1.3.1.1). Catalysed by dihydropyrimidine dehydrogenase (NAD+) subunit PreT: preT (RIdsm_00429); dihydropyrimidine dehydrogenase (NAD+) subunit PreA: preA (RIdsm_00427).
(2) 5,6-Dihydrouracil <=> 3-Ureidopropionate. 5,6-Dihydrouracil + H2O <=> 3-Ureidopropionate (R02269, EC 3.5.2.2). Catalysed by dihydropyrimidinase: dht (RIdsm_00179).
(3) 3-Ureidopropionate <=> beta-Alanine. 3-Ureidopropionate + H2O <=> beta-Alanine + CO2 + Ammonia (R00905, EC 3.5.1.6). Catalysed by beta-ureidopropionase / N-carbamoyl-L-amino-acid hydrolase: amaB_1 (RIdsm_00180), amaB_3 (RIdsm_01252).
(4) New starting compound: Thymine <=> (R)-5,6-Dihydrothymine. (R)-5,6-Dihydrothymine + NAD+ <=> Thymine + NADH + H+ (R11026, EC 1.3.1.1). Catalysed by dihydropyrimidine dehydrogenase (NAD+) subunit PreT: preT; dihydropyrimidine dehydrogenase (NAD+) subunit PreA: preA.
(5) (R)-5,6-Dihydrothymine <=> (R)-3-Ureidoisobutyrate. (R)-5,6-Dihydrothymine + H2O <=> (R)-3-Ureidoisobutyrate (R03055, EC 3.5.2.2). Catalysed by dihydropyrimidinase: dht.
(6) (R)-3-Ureidoisobutyrate <=> (R)-3-Amino-2-methylpropanoate. (R)-3-Ureidoisobutyrate + H2O <=> (R)-3-Amino-2-methylpropanoate + CO2 + Ammonia (R04666, EC 3.5.1.6). Catalysed by beta-ureidopropionase / N-carbamoyl-L-amino-acid hydrolase: amaB_1, amaB_3.

## Lycopene biosynthesis, geranylgeranyl-PP => lycopene (module M00097, complete in this genome)
(1) Geranylgeranyl diphosphate <=> Prephytoene diphosphate. 2 Geranylgeranyl diphosphate <=> Diphosphate + Prephytoene diphosphate (R02065, EC 2.5.1.32). Catalysed by 15-cis-phytoene synthase: crtM (RIdsm_01747), RIdsm_02303.
(2) Prephytoene diphosphate <=> 15-cis-Phytoene. Prephytoene diphosphate <=> Diphosphate + 15-cis-Phytoene (R04218, EC 2.5.1.32). Catalysed by 15-cis-phytoene synthase: crtM, RIdsm_02303.
(3) 15-cis-Phytoene <=> 15,9'-dicis-Phytofluene. Reaction R09653. No gene is listed for this step.
(4) 15,9'-dicis-Phytofluene <=> 9,15,9'-tricis-zeta-Carotene. Reaction R09654. No gene is listed for this step.
(5) 9,15,9'-tricis-zeta-Carotene <=> 9,9'-dicis-zeta-Carotene. Reaction R09655. No gene is listed for this step.
(6) 9,9'-dicis-zeta-Carotene <=> 7,9,9'-tricis-Neurosporene. Reaction R09656. No gene is listed for this step.
(7) 7,9,9'-tricis-Neurosporene <=> 7,9,7',9'-tetracis-Lycopene. Reaction R09658. No gene is listed for this step.
(8) 7,9,7',9'-tetracis-Lycopene <=> Lycopene. Reaction R07512. No gene is listed for this step.
(9) From the product of step 2: 15-cis-Phytoene <=> all-trans-Phytofluene. 15-cis-Phytoene + Acceptor <=> all-trans-Phytofluene + Reduced acceptor (R09692, EC 1.3.99.28, 1.3.99.29, 1.3.99.31). Catalysed by phytoene desaturase: crtI (RIdsm_01746).
(10) all-trans-Phytofluene <=> all-trans-zeta-Carotene. all-trans-Phytofluene + Acceptor <=> all-trans-zeta-Carotene + Reduced acceptor (R04787, EC 1.3.99.28, 1.3.99.29, 1.3.99.31). Catalysed by phytoene desaturase: crtI.
(11) all-trans-zeta-Carotene <=> all-trans-Neurosporene. all-trans-zeta-Carotene + Reduced acceptor + Oxygen <=> all-trans-Neurosporene + 2 H2O + Acceptor (R04798, EC 1.3.99.26, 1.3.99.28, 1.3.99.31). Catalysed by phytoene desaturase: crtI.
(12) all-trans-Neurosporene <=> Lycopene. all-trans-Neurosporene + Reduced acceptor + Oxygen <=> Lycopene + Acceptor + 2 H2O (R04800, EC 1.3.99.26, 1.3.99.31). Catalysed by phytoene desaturase: crtI.

## Adenine ribonucleotide degradation, AMP => Urate (module M00958, complete in this genome)
(1) AMP <=> IMP. Reaction R00181. No gene is listed for this step.
(2) IMP <=> Inosine. IMP + H2O <=> Inosine + Orthophosphate (R01126, EC 3.1.3.5). Catalysed by 5'/3'-nucleotidase: surE (RIdsm_02394); 5'-nucleotidase / UDP-sugar diphosphatase: yfkN_2 (RIdsm_00282).
(3) From the substrate of step 1: AMP <=> Adenosine. AMP + H2O <=> Adenosine + Orthophosphate (R00183, EC 3.1.3.5). Catalysed by 5'/3'-nucleotidase: surE; 5'-nucleotidase / UDP-sugar diphosphatase: yfkN_2.
(4) Adenosine <=> Inosine. Adenosine + H2O <=> Inosine + Ammonia (R01560, EC 3.5.4.4). Catalysed by purine-nucleoside/S-methyl-5'-thioadenosine phosphorylase / adenosine deaminase: yfiH (RIdsm_04140).
(5) Inosine <=> Hypoxanthine. Inosine + Orthophosphate <=> Hypoxanthine + alpha-D-Ribose 1-phosphate (R01863, EC 2.4.2.1). Catalysed by purine-nucleoside phosphorylase: deoD (RIdsm_00122); purine-nucleoside/S-methyl-5'-thioadenosine phosphorylase / adenosine deaminase: yfiH.
(6) Hypoxanthine <=> Xanthine. Hypoxanthine + NAD+ + H2O <=> Xanthine + NADH + H+ (R01768, EC 1.17.1.4). Catalysed by xanthine dehydrogenase YagR molybdenum-binding subunit: xdhA_1 (RIdsm_01425); xanthine dehydrogenase YagS FAD-binding subunit: hcrB (RIdsm_01424); xanthine dehydrogenase FAD-binding subunit: coxM (RIdsm_04067); xanthine dehydrogenase small subunit: cdhC_2 (RIdsm_02128); xanthine dehydrogenase large subunit: xdhA_2 (RIdsm_02127); xanthine dehydrogenase YagT iron-sulfur-binding subunit: cdhC_1 (RIdsm_01423).
(7) Xanthine <=> Urate. Xanthine + NAD+ + H2O <=> Urate + NADH + H+ (R02103, EC 1.17.1.4). Catalysed by xanthine dehydrogenase YagR molybdenum-binding subunit: xdhA_1; xanthine dehydrogenase YagS FAD-binding subunit: hcrB; xanthine dehydrogenase FAD-binding subunit: coxM; xanthine dehydrogenase small subunit: cdhC_2; xanthine dehydrogenase large subunit: xdhA_2; xanthine dehydrogenase YagT iron-sulfur-binding subunit: cdhC_1.

## Spirilloxanthin biosynthesis, bacteria, lycopene => spirilloxanthin (module M01039, complete in this genome)
(1) Lycopene <=> 1-Hydroxy-1,2-dihydrolycopene. Lycopene + H2O <=> 1-Hydroxy-1,2-dihydrolycopene (R07519, EC 4.2.1.131). Catalysed by carotenoid 1,2-hydratase: RIdsm_01750.
(2) 1-Hydroxy-1,2-dihydrolycopene <=> 3,4-Dehydrorhodopin. 1-Hydroxy-1,2-dihydrolycopene + Acceptor <=> 3,4-Dehydrorhodopin + Reduced acceptor (R07520, EC 1.3.99.27). Catalysed by 1-hydroxycarotenoid 3,4-desaturase: crtP (RIdsm_01751).
(3) 3,4-Dehydrorhodopin <=> Anhydrorhodovibrin. 3,4-Dehydrorhodopin + S-Adenosyl-L-methionine <=> Anhydrorhodovibrin + S-Adenosyl-L-homocysteine (R07521, EC 2.1.1.210). Catalysed by demethylspheroidene O-methyltransferase: crtF_1 (RIdsm_01753).
(4) Anhydrorhodovibrin <=> Rhodovibrin. Anhydrorhodovibrin + H2O <=> Rhodovibrin (R07522, EC 4.2.1.131). Catalysed by carotenoid 1,2-hydratase: RIdsm_01750.
(5) Rhodovibrin <=> Hydroxyspirilloxanthin (R07523, EC 1.3.99.27). Catalysed by 1-hydroxycarotenoid 3,4-desaturase: crtP.
(6) Hydroxyspirilloxanthin <=> Spirilloxanthin. Hydroxyspirilloxanthin + S-Adenosyl-L-methionine <=> Spirilloxanthin + S-Adenosyl-L-homocysteine (R07524, EC 2.1.1.210). Catalysed by demethylspheroidene O-methyltransferase: crtF_1.

## Guanine ribonucleotide biosynthesis, IMP => GDP,GTP (module M00050, complete in this genome)
(1) IMP <=> Xanthosine 5'-phosphate. IMP + NAD+ + H2O <=> Xanthosine 5'-phosphate + NADH + H+ (R01130, EC 1.1.1.205). Catalysed by IMP dehydrogenase: guaB (RIdsm_02634).
(2) Xanthosine 5'-phosphate <=> GMP. ATP + Xanthosine 5'-phosphate + Ammonia <=> AMP + Diphosphate + GMP (R01230, EC 6.3.5.2). Catalysed by GMP synthase (glutamine-hydrolysing): guaA_1 (RIdsm_00096), guaA_2 (RIdsm_02826). Alternatively: ATP + Xanthosine 5'-phosphate + L-Glutamine + H2O <=> AMP + Diphosphate + GMP + L-Glutamate (R01231, EC 6.3.5.2). Catalysed by GMP synthase (glutamine-hydrolysing): guaA_1, guaA_2.
(3) GMP <=> GDP. ATP + GMP <=> ADP + GDP (R00332, EC 2.7.4.8). Catalysed by guanylate kinase: gmk (RIdsm_02678).
(4) GDP <=> GTP. ATP + GDP <=> ADP + GTP (R00330, EC 2.7.4.6). Catalysed by nucleoside-diphosphate kinase: ndk (RIdsm_03124).

## Pyrimidine ribonucleotide biosynthesis, UMP => UDP/UTP,CDP/CTP (module M00052, complete in this genome)
(1) UMP <=> UDP. ATP + UMP <=> ADP + UDP (R00158, EC 2.7.4.22). Catalysed by uridylate kinase: pyrH (RIdsm_02651).
(2) UDP <=> UTP. ATP + UDP <=> ADP + UTP (R00156, EC 2.7.4.6). Catalysed by nucleoside-diphosphate kinase: ndk.
(3) UTP <=> CTP. ATP + UTP + Ammonia <=> ADP + Orthophosphate + CTP (R00571, EC 6.3.4.2). Catalysed by CTP synthase: pyrG (RIdsm_03297). Alternatively: ATP + UTP + L-Glutamine + H2O <=> ADP + Orthophosphate + CTP + L-Glutamate (R00573, EC 6.3.4.2). Catalysed by CTP synthase: pyrG.
(4) CTP <=> CDP. ATP + CDP <=> ADP + CTP (R00570, EC 2.7.4.6). Catalysed by nucleoside-diphosphate kinase: ndk.

## Ectoine biosynthesis, aspartate => ectoine (module M00033, complete in this genome)
(1) L-Aspartate <=> 4-Phospho-L-aspartate. Reaction R00480 (ask_1, ask_2), as in step 1 of module M00016.
(2) 4-Phospho-L-aspartate <=> L-Aspartate 4-semialdehyde. Reaction R02291 (asd2), as in step 2 of module M00016.
(3) L-Aspartate 4-semialdehyde <=> L-2,4-Diaminobutanoate. L-Glutamate + L-Aspartate 4-semialdehyde <=> 2-Oxoglutarate + L-2,4-Diaminobutanoate (R06977, EC 2.6.1.76). Catalysed by diaminobutyrate-2-oxoglutarate transaminase: ectB (RIdsm_02170); L-2,4-diaminobutyrate transaminase: tpa_6 (RIdsm_05119).
(4) L-2,4-Diaminobutanoate <=> N(gamma)-Acetyldiaminobutyrate. L-2,4-Diaminobutanoate + Acetyl-CoA <=> N(gamma)-Acetyldiaminobutyrate + CoA (R06978, EC 2.3.1.178). Catalysed by L-2,4-diaminobutyric acid acetyltransferase: ectA (RIdsm_02169).
(5) N(gamma)-Acetyldiaminobutyrate <=> Ectoine. N(gamma)-Acetyldiaminobutyrate <=> H2O + Ectoine (R06979, EC 4.2.1.108). Catalysed by L-ectoine synthase: ectC (RIdsm_02171).

## Histidine degradation, histidine => N-formiminoglutamate => glutamate (module M00045, complete in this genome)
(1) L-Histidine <=> Urocanate. L-Histidine <=> Urocanate + Ammonia (R01168, EC 4.3.1.3). Catalysed by histidine ammonia-lyase: hutH_1 (RIdsm_04577), hutH_2 (RIdsm_04715).
(2) Urocanate <=> 4-Imidazolone-5-propanoate. 4-Imidazolone-5-propanoate <=> Urocanate + H2O (R02914, EC 4.2.1.49). Catalysed by urocanate hydratase: hutU (RIdsm_04713).
(3) 4-Imidazolone-5-propanoate <=> N-Formimino-L-glutamate. 4-Imidazolone-5-propanoate + H2O <=> N-Formimino-L-glutamate (R02288, EC 3.5.2.7). Catalysed by imidazolonepropionase: hutI (RIdsm_04716).
(4) N-Formimino-L-glutamate <=> N-Formyl-L-glutamate. N-Formimino-L-glutamate + H2O <=> N-Formyl-L-glutamate + Ammonia (R02286, EC 3.5.3.13). Catalysed by formimidoylglutamate deiminase: RIdsm_04431.
(5) N-Formyl-L-glutamate <=> L-Glutamate. N-Formyl-L-glutamate + H2O <=> Formate + L-Glutamate (R00525, EC 3.5.1.68). Catalysed by N-formylglutamate deformylase: RIdsm_04714.

## Coenzyme A biosynthesis, pantothenate => CoA (module M00120, complete in this genome)
(1) Pantothenate <=> D-4'-Phosphopantothenate. ATP + Pantothenate <=> ADP + D-4'-Phosphopantothenate (R03018, EC 2.7.1.33). Catalysed by type III pantothenate kinase: coaX (RIdsm_02377).
(2) D-4'-Phosphopantothenate <=> (R)-4'-Phosphopantothenoyl-L-cysteine. CTP + D-4'-Phosphopantothenate + L-Cysteine <=> CMP + Diphosphate + (R)-4'-Phosphopantothenoyl-L-cysteine (R04231, EC 6.3.2.5). Catalysed by phosphopantothenoylcysteine decarboxylase / phosphopantothenate---cysteine ligase: coaBC (RIdsm_04965).
(3) (R)-4'-Phosphopantothenoyl-L-cysteine <=> Pantetheine 4'-phosphate. (R)-4'-Phosphopantothenoyl-L-cysteine <=> Pantetheine 4'-phosphate + CO2 (R03269, EC 4.1.1.36). Catalysed by phosphopantothenoylcysteine decarboxylase / phosphopantothenate---cysteine ligase: coaBC.
(4) Pantetheine 4'-phosphate <=> Dephospho-CoA. ATP + Pantetheine 4'-phosphate <=> Diphosphate + Dephospho-CoA (R03035, EC 2.7.7.3). Catalysed by pantetheine-phosphate adenylyltransferase: coaD (RIdsm_02610).
(5) Dephospho-CoA <=> CoA. ATP + Dephospho-CoA <=> ADP + CoA (R00130, EC 2.7.1.24). Catalysed by dephospho-CoA kinase: coaE (RIdsm_05241).

## Molybdenum cofactor biosynthesis, GTP => molybdenum cofactor (module M00880, complete in this genome)
(1) GTP <=> (8S)-3',8-Cyclo-7,8-dihydroguanosine 5'-triphosphate. GTP + S-Adenosyl-L-methionine + Reduced acceptor <=> (8S)-3',8-Cyclo-7,8-dihydroguanosine 5'-triphosphate + 5'-Deoxyadenosine + L-Methionine + Acceptor (R09394, EC 4.1.99.22). Catalysed by GTP 3',8-cyclase: moaA (RIdsm_02322).
(2) (8S)-3',8-Cyclo-7,8-dihydroguanosine 5'-triphosphate <=> Precursor Z. (8S)-3',8-Cyclo-7,8-dihydroguanosine 5'-triphosphate + H2O <=> Precursor Z + Diphosphate (R11372, EC 4.6.1.17). Catalysed by cyclic pyranopterin monophosphate synthase: moaC (RIdsm_02465).
(3) Precursor Z <=> Molybdopterin. Precursor Z + 2 Thiocarboxy-[sulfur-carrier protein] <=> Molybdopterin + 2 Sulfur-carrier protein (R09395, EC 2.8.1.12). Catalysed by molybdopterin synthase catalytic subunit: moaE (RIdsm_00379).
(4) Molybdopterin <=> Adenylated molybdopterin. ATP + Molybdopterin <=> Diphosphate + Adenylated molybdopterin (R09726, EC 2.7.7.75). Catalysed by molybdopterin adenylyltransferase: moaB (RIdsm_00471).
(5) Adenylated molybdopterin <=> Molybdoenzyme molybdenum cofactor. Adenylated molybdopterin + Molybdate <=> Molybdoenzyme molybdenum cofactor + AMP + H2O (R09735, EC 2.10.1.1). Catalysed by molybdopterin molybdotransferase: moeA_1 (RIdsm_02464), moeA_2 (RIdsm_04993).

## Adenine ribonucleotide biosynthesis, IMP => ADP,ATP (module M00049, complete in this genome)
(1) IMP <=> N6-(1,2-Dicarboxyethyl)-AMP. GTP + IMP + L-Aspartate <=> GDP + Orthophosphate + N6-(1,2-Dicarboxyethyl)-AMP (R01135, EC 6.3.4.4). Catalysed by adenylosuccinate synthase: purA (RIdsm_03292).
(2) N6-(1,2-Dicarboxyethyl)-AMP <=> AMP. N6-(1,2-Dicarboxyethyl)-AMP <=> Fumarate + AMP (R01083, EC 4.3.2.2). Catalysed by adenylosuccinate lyase: purB.
(3) AMP <=> ADP. ATP + AMP <=> 2 ADP (R00127, EC 2.7.4.3). Catalysed by adenylate kinase: adk (RIdsm_03871).
(4) ADP <=> ATP. ATP + NDP <=> ADP + Nucleoside triphosphate (R00331, EC 2.7.4.6). Catalysed by nucleoside-diphosphate kinase: ndk.

## C1-unit interconversion, prokaryotes (module M00140, complete in this genome)
(1) Tetrahydrofolate <=> 5,10-Methylenetetrahydrofolate. 5,10-Methylenetetrahydrofolate + Glycine + H2O <=> Tetrahydrofolate + L-Serine (R00945, EC 2.1.2.1). Catalysed by glycine hydroxymethyltransferase: glyA1 (RIdsm_03951), RIdsm_05298.
(2) 5,10-Methylenetetrahydrofolate <=> 5,10-Methenyltetrahydrofolate. 5,10-Methylenetetrahydrofolate + NADP+ <=> 5,10-Methenyltetrahydrofolate + NADPH (R01220, EC 1.5.1.5). Catalysed by methylenetetrahydrofolate dehydrogenase (NADP+) / methenyltetrahydrofolate cyclohydrolase: folD (RIdsm_04014).
(3) 5,10-Methenyltetrahydrofolate <=> 10-Formyltetrahydrofolate. 5,10-Methenyltetrahydrofolate + H2O <=> 10-Formyltetrahydrofolate + H+ (R01655, EC 3.5.4.9). Catalysed by methylenetetrahydrofolate dehydrogenase (NADP+) / methenyltetrahydrofolate cyclohydrolase: folD.
(4) 10-Formyltetrahydrofolate <=> Tetrahydrofolate. Tetrahydrofolate + Formate + ATP <=> ADP + Orthophosphate + 10-Formyltetrahydrofolate (R00943, EC 6.3.4.3). Catalysed by formate--tetrahydrofolate ligase: fhs (RIdsm_04015).

## Glycine cleavage system (module M00621, complete in this genome)
(1) Glycine + Lipoylprotein <=> [Protein]-S8-aminomethyldihydrolipoyllysine + CO2 (R03425, EC 1.4.4.2). Catalysed by glycine cleavage system P protein (glycine dehydrogenase): gcvP (RIdsm_03781).
(2) [Protein]-S8-aminomethyldihydrolipoyllysine + Tetrahydrofolate <=> Dihydrolipoylprotein + 5,10-Methylenetetrahydrofolate + Ammonia (R04125, EC 2.1.2.10). Catalysed by glycine cleavage system T protein (aminomethyltransferase): gcvT_1 (RIdsm_00110), gcvT_12 (RIdsm_03784).
(3) Dihydrolipoylprotein <=> Lipoylprotein. Dihydrolipoylprotein + NAD+ <=> Lipoylprotein + NADH + H+ (R03815, EC 1.8.1.4). Catalysed by dihydrolipoyl dehydrogenase: lpdV, lpd_1, lpd_2, lpd3.
(4) From the substrate of step 2: Glycine + Tetrahydrofolate <=> Ammonia + 5,10-Methylenetetrahydrofolate. Glycine + Tetrahydrofolate + NAD+ <=> 5,10-Methylenetetrahydrofolate + Ammonia + CO2 + NADH + H+ (R01221, EC 1.4.1.27). Catalysed by glycine cleavage system P protein (glycine dehydrogenase): gcvP; dihydrolipoyl dehydrogenase: lpdV, lpd_1, lpd_2, lpd3; glycine cleavage system T protein (aminomethyltransferase): gcvT_1, gcvT_12; glycine cleavage system H protein: gcvH (RIdsm_03783).

## Leucine biosynthesis, 2-oxoisovalerate => 2-oxoisocaproate (module M00432, complete in this genome)
(1) 3-Methyl-2-oxobutanoic acid + Acetyl-CoA <=> alpha-Isopropylmalate. alpha-Isopropylmalate + CoA <=> Acetyl-CoA + 3-Methyl-2-oxobutanoic acid + H2O (R01213, EC 2.3.3.13). Catalysed by 2-isopropylmalate synthase: leuA_1 (RIdsm_02302), leuA_2 (RIdsm_03798).
(2) alpha-Isopropylmalate => (2R,3S)-3-Isopropylmalate. alpha-Isopropylmalate <=> 2-Isopropylmaleate + H2O (R03968, EC 4.2.1.33). Catalysed by 3-isopropylmalate/(R)-2-methylmalate dehydratase large subunit: leuC_1 (RIdsm_00354), hacA (RIdsm_00805), leuC_2 (RIdsm_00984); 3-isopropylmalate/(R)-2-methylmalate dehydratase small subunit: leuD_1 (RIdsm_00355), dmdB (RIdsm_00806), leuD_2 (RIdsm_00985). Then: (2R,3S)-3-Isopropylmalate <=> 2-Isopropylmaleate + H2O (R04001, EC 4.2.1.33). Catalysed by 3-isopropylmalate/(R)-2-methylmalate dehydratase large subunit: leuC_1, hacA, leuC_2; 3-isopropylmalate/(R)-2-methylmalate dehydratase small subunit: leuD_1, dmdB, leuD_2.
(3) (2R,3S)-3-Isopropylmalate <=> 4-Methyl-2-oxopentanoate. (2R,3S)-3-Isopropylmalate + NAD+ <=> (2S)-2-Isopropyl-3-oxosuccinate + NADH + H+ (R04426, EC 1.1.1.85). Catalysed by 3-isopropylmalate dehydrogenase: leuB (RIdsm_00361). Then: 4-Methyl-2-oxopentanoate + CO2 <=> (2S)-2-Isopropyl-3-oxosuccinate (R01652). Non-enzymatic.

## Fatty acid biosynthesis, initiation (module M00082, complete in this genome)
(1) Acetyl-CoA <=> Malonyl-CoA. ATP + Acetyl-CoA + HCO3- <=> ADP + Orthophosphate + Malonyl-CoA (R00742, EC 6.4.1.2). Catalysed by acetyl-CoA carboxylase, biotin carboxylase subunit: accC_1 (RIdsm_00920), accC_2 (RIdsm_00925), accC_3 (RIdsm_03721); acetyl-CoA carboxylase carboxyl transferase subunit alpha: accA (RIdsm_05056); acetyl-CoA carboxylase carboxyl transferase subunit beta: accD (RIdsm_04783); acetyl-CoA carboxylase biotin carboxyl carrier protein: accB_1 (RIdsm_00919), RIdsm_00924, accB_2 (RIdsm_00926), accB_3 (RIdsm_03720); acetyl-CoA/propionyl-CoA/long-chain acyl-CoA carboxylase, biotin carboxylase, biotin carboxyl carrier protein: accA1_5.
(2) Malonyl-CoA <=> Malonyl-[acyl-carrier protein]. Malonyl-CoA + Acyl-carrier protein <=> CoA + Malonyl-[acyl-carrier protein] (R01626, EC 2.3.1.39). Catalysed by [acyl-carrier-protein] S-malonyltransferase: fabD (RIdsm_02274), pksC (RIdsm_04373).
(3) From the substrate of step 1: Acetyl-CoA <=> Acetyl-[acyl-carrier protein]. Reaction R01624. No gene is listed for this step.
(4) Acetyl-[acyl-carrier protein] + Malonyl-[acyl-carrier protein] <=> Acetoacetyl-[acp]. Reaction R04355 (fabB, fabF_1), as in step 1 of module M00083.
  Alternative to steps 3-4: Acetyl-CoA + Malonyl-[acyl-carrier protein] <=> Acetoacetyl-[acp]. Acetyl-CoA + Malonyl-[acyl-carrier protein] <=> Acetoacetyl-[acp] + CoA + CO2 (R10707, EC 2.3.1.180). Catalysed by 3-oxoacyl-[acyl-carrier-protein] synthase III: fabH_1 (RIdsm_03023).

## dTDP-L-Rha biosynthesis, Glc-1P => dTDP-L-Rha (module M00793, complete in this genome)
(1) D-Glucose 1-phosphate <=> dTDP-glucose. dTTP + D-Glucose 1-phosphate <=> Diphosphate + dTDP-glucose (R02328, EC 2.7.7.24). Catalysed by glucose-1-phosphate thymidylyltransferase: rmlA1 (RIdsm_04088).
(2) dTDP-glucose <=> dTDP-4-oxo-6-deoxy-D-glucose. dTDP-glucose <=> dTDP-4-oxo-6-deoxy-D-glucose + H2O (R06513, EC 4.2.1.46). Catalysed by dTDP-glucose 4,6-dehydratase: rffG (RIdsm_04090).
(3) dTDP-4-oxo-6-deoxy-D-glucose <=> dTDP-4-dehydro-beta-L-rhamnose (R06514, EC 5.1.3.13). Catalysed by dTDP-4-dehydrorhamnose 3,5-epimerase: rfbC (RIdsm_04091).
(4) dTDP-4-dehydro-beta-L-rhamnose <=> dTDP-L-rhamnose. dTDP-L-rhamnose + NADP+ <=> dTDP-4-dehydro-beta-L-rhamnose + NADPH + H+ (R02777, EC 1.1.1.133). Catalysed by dTDP-4-dehydrorhamnose reductase: rfbD_1 (RIdsm_04089).

## Lipoic acid biosynthesis, plants and bacteria, octanoyl-ACP => dihydrolipoyl-E2/H (module M00881, complete in this genome)
(1) Octanoyl-[acp] <=> [Lipoyl-carrier protein E2]-N6-octanoyl-L-lysine. Octanoyl-[acp] + Lipoyl-carrier protein E2 <=> [Lipoyl-carrier protein E2]-N6-octanoyl-L-lysine + Acyl-carrier protein (R12427, EC 2.3.1.181). Catalysed by lipoyl(octanoyl) transferase: lipB (RIdsm_01730).
(2) [Lipoyl-carrier protein E2]-N6-octanoyl-L-lysine <=> Enzyme N6-(dihydrolipoyl)lysine. [Lipoyl-carrier protein E2]-N6-octanoyl-L-lysine + [Fe-S] cluster scaffold protein carrying a [4Fe-4S]2+ cluster + 2 S-Adenosyl-L-methionine + 2 Reduced [2Fe-2S] ferredoxin + 8 H+ <=> Enzyme N6-(dihydrolipoyl)lysine + [Fe-S] cluster scaffold protein + 2 Hydrogen sulfide + 4 Fe2+ + 2 L-Methionine + 2 5'-Deoxyadenosine + 2 Oxidized [2Fe-2S] ferredoxin (R12423, EC 2.8.1.8). Catalysed by lipoyl synthase: lipA (RIdsm_02820).
(3) From the substrate of step 1: Octanoyl-[acp] <=> [Glycine cleavage system H]-N6-octanoyl-L-lysine. Octanoyl-[acp] + Glycine cleavage system H <=> [Glycine cleavage system H]-N6-octanoyl-L-lysine + Acyl-carrier protein (R12428, EC 2.3.1.181). Catalysed by lipoyl(octanoyl) transferase: lipB.
(4) [Glycine cleavage system H]-N6-octanoyl-L-lysine <=> Dihydrolipoylprotein. [Glycine cleavage system H]-N6-octanoyl-L-lysine + [Fe-S] cluster scaffold protein carrying a [4Fe-4S]2+ cluster + 2 S-Adenosyl-L-methionine + 2 Reduced [2Fe-2S] ferredoxin + 8 H+ <=> Dihydrolipoylprotein + [Fe-S] cluster scaffold protein + 2 Hydrogen sulfide + 4 Fe2+ + 2 L-Methionine + 2 5'-Deoxyadenosine + 2 Oxidized [2Fe-2S] ferredoxin (R12424, EC 2.8.1.8). Catalysed by lipoyl synthase: lipA.

## Guanine ribonucleotide degradation, GMP => Urate (module M00959, complete in this genome)
(1) GMP <=> Guanosine. GMP + H2O <=> Guanosine + Orthophosphate (R01227, EC 3.1.3.5). Catalysed by 5'/3'-nucleotidase: surE; 5'-nucleotidase / UDP-sugar diphosphatase: yfkN_2.
(2) Guanosine <=> Guanine. Guanosine + Orthophosphate <=> Guanine + alpha-D-Ribose 1-phosphate (R02147, EC 2.4.2.1). Catalysed by purine-nucleoside phosphorylase: deoD; purine-nucleoside/S-methyl-5'-thioadenosine phosphorylase / adenosine deaminase: yfiH.
(3) Guanine <=> Xanthine. Guanine + H2O <=> Xanthine + Ammonia (R01676, EC 3.5.4.3). Catalysed by guanine deaminase: guaD (RIdsm_03442).
(4) Xanthine <=> Urate. Reaction R02103 (xdhA_1, hcrB, coxM, cdhC_2, xdhA_2, cdhC_1), as in step 7 of module M00958.

## Thiamine salvage pathway, HMP/HET => TMP (module M00899, complete in this genome)
(1) 5-(2-Hydroxyethyl)-4-methylthiazole <=> 4-Methyl-5-(2-phosphooxyethyl)thiazole. ATP + 5-(2-Hydroxyethyl)-4-methylthiazole <=> ADP + 4-Methyl-5-(2-phosphooxyethyl)thiazole (R04448, EC 2.7.1.50). Catalysed by hydroxyethylthiazole kinase: thiM (RIdsm_01493).
(2) New starting compound: 4-Amino-5-hydroxymethyl-2-methylpyrimidine <=> 4-Amino-2-methyl-5-(phosphooxymethyl)pyrimidine. ATP + 4-Amino-5-hydroxymethyl-2-methylpyrimidine <=> ADP + 4-Amino-2-methyl-5-(phosphooxymethyl)pyrimidine (R03471, EC 2.7.1.49). Catalysed by hydroxymethylpyrimidine/phosphomethylpyrimidine kinase: thiD_1 (RIdsm_01495), thiD_2 (RIdsm_05433).
(3) 4-Amino-2-methyl-5-(phosphooxymethyl)pyrimidine <=> 4-Amino-5-hydroxymethyl-2-methylpyrimidine diphosphate. ATP + 4-Amino-2-methyl-5-(phosphooxymethyl)pyrimidine <=> ADP + 4-Amino-5-hydroxymethyl-2-methylpyrimidine diphosphate (R04509, EC 2.7.4.7). Catalysed by hydroxymethylpyrimidine/phosphomethylpyrimidine kinase: thiD_1, thiD_2.
(4) 4-Amino-5-hydroxymethyl-2-methylpyrimidine diphosphate + 4-Methyl-5-(2-phosphooxyethyl)thiazole <=> Thiamin monophosphate. 4-Amino-5-hydroxymethyl-2-methylpyrimidine diphosphate + 4-Methyl-5-(2-phosphooxyethyl)thiazole <=> Diphosphate + Thiamin monophosphate (R03223, EC 2.5.1.3). Catalysed by thiamine-phosphate pyrophosphorylase: thiE_1 (RIdsm_01494), RIdsm_02786, thiE_2 (RIdsm_05435).

## Serine biosynthesis, glycerate-3P => serine (module M00020, complete in this genome)
(1) 3-Phospho-D-glycerate <=> 3-Phosphonooxypyruvate. 3-Phospho-D-glycerate + NAD+ <=> 3-Phosphonooxypyruvate + NADH + H+ (R01513, EC 1.1.1.95). Catalysed by D-3-phosphoglycerate dehydrogenase / 2-oxoglutarate reductase: serA (RIdsm_00050).
(2) 3-Phosphonooxypyruvate <=> O-Phospho-L-serine. O-Phospho-L-serine + 2-Oxoglutarate <=> 3-Phosphonooxypyruvate + L-Glutamate (R04173, EC 2.6.1.52). Catalysed by phosphoserine aminotransferase: serC (RIdsm_00049).
(3) O-Phospho-L-serine <=> L-Serine. O-Phospho-L-serine + H2O <=> L-Serine + Orthophosphate (R00582, EC 3.1.3.3). Catalysed by phosphoserine phosphatase: serB (RIdsm_00046).

## C10-C20 isoprenoid biosynthesis, bacteria (module M00364, complete in this genome)
(1) Dimethylallyl diphosphate + Isopentenyl diphosphate <=> Geranyl diphosphate. Dimethylallyl diphosphate + Isopentenyl diphosphate <=> Diphosphate + Geranyl diphosphate (R01658, EC 2.5.1.1). Catalysed by farnesyl diphosphate synthase: ispA (RIdsm_02810); geranylgeranyl diphosphate synthase, type II: RIdsm_01752.
(2) Geranyl diphosphate + Isopentenyl diphosphate <=> trans,trans-Farnesyl diphosphate. Geranyl diphosphate + Isopentenyl diphosphate <=> Diphosphate + trans,trans-Farnesyl diphosphate (R02003, EC 2.5.1.10). Catalysed by farnesyl diphosphate synthase: ispA; geranylgeranyl diphosphate synthase, type II: RIdsm_01752.
(3) trans,trans-Farnesyl diphosphate + Isopentenyl diphosphate <=> Geranylgeranyl diphosphate. trans,trans-Farnesyl diphosphate + Isopentenyl diphosphate <=> Diphosphate + Geranylgeranyl diphosphate (R02061, EC 2.5.1.29). Catalysed by geranylgeranyl diphosphate synthase, type II: RIdsm_01752.

## Proline biosynthesis, glutamate => proline (module M00015, complete in this genome)
(1) L-Glutamate <=> L-Glutamyl 5-phosphate. ATP + L-Glutamate <=> ADP + L-Glutamyl 5-phosphate (R00239, EC 2.7.2.11). Catalysed by glutamate 5-kinase: proB (RIdsm_02792).
(2) L-Glutamyl 5-phosphate <=> L-Glutamate 5-semialdehyde. L-Glutamate 5-semialdehyde + Orthophosphate + NADP+ <=> L-Glutamyl 5-phosphate + NADPH + H+ (R03313, EC 1.2.1.41). Catalysed by glutamate-5-semialdehyde dehydrogenase: proA_4 (RIdsm_02791).
(3) L-Glutamate 5-semialdehyde <=> (S)-1-Pyrroline-5-carboxylate. L-Glutamate 5-semialdehyde <=> (S)-1-Pyrroline-5-carboxylate + H2O (R03314). Non-enzymatic.
(4) (S)-1-Pyrroline-5-carboxylate <=> L-Proline. L-Proline + NADP+ <=> (S)-1-Pyrroline-5-carboxylate + NADPH + H+ (R01251, EC 1.5.1.2). Catalysed by pyrroline-5-carboxylate reductase: proC_1 (RIdsm_01414), proC_2 (RIdsm_01887), proC_3 (RIdsm_04135).

## UDP-Glc biosynthesis, Glc => UDP-Glc (module M00549, complete in this genome)
(1) alpha-D-Glucose <=> alpha-D-Glucose 6-phosphate. ATP + alpha-D-Glucose <=> ADP + alpha-D-Glucose 6-phosphate (R01786, EC 2.7.1.2). Catalysed by glucokinase: glk (RIdsm_04850).
(2) alpha-D-Glucose 6-phosphate <=> D-Glucose 1-phosphate. D-Glucose 1-phosphate <=> alpha-D-Glucose 6-phosphate (R00959, EC 5.4.2.2). Catalysed by phosphomannomutase / phosphoglucomutase: algC (RIdsm_00402).
(3) D-Glucose 1-phosphate <=> UDP-glucose. UTP + D-Glucose 1-phosphate <=> Diphosphate + UDP-glucose (R00289, EC 2.7.7.9). Catalysed by UTP--glucose-1-phosphate uridylyltransferase: gtaB_1 (RIdsm_00934), gtaB_2 (RIdsm_05172).

## Betaine biosynthesis, choline => betaine (module M00555, complete in this genome)
(1) Choline <=> Betaine aldehyde. Choline + Acceptor <=> Betaine aldehyde + Reduced acceptor (R01025, EC 1.1.99.1). Catalysed by choline dehydrogenase: betA_3 (RIdsm_01137), betA_5 (RIdsm_03419), betA_6 (RIdsm_04314).
(2) Betaine aldehyde <=> Betaine. Betaine aldehyde + NAD+ + H2O <=> Betaine + NADH + 2 H+ (R02565, EC 1.2.1.8). Catalysed by betaine-aldehyde dehydrogenase: phdK (RIdsm_00906), betB_2 (RIdsm_02762), betB_4 (RIdsm_03420). Alternatively: Betaine aldehyde + NADP+ + H2O <=> Betaine + NADPH + 2 H+ (R02566, EC 1.2.1.8). Catalysed by betaine-aldehyde dehydrogenase: phdK, betB_2, betB_4.
